A KEGG organism pathway
Organism: Bacillus velezensis UCMB5113 (Prokaryotes > Bacteria > Bacilli > Bacillus)
Projected from a reference pathway through KEGG orthologs, so not all of it need apply to this organism.

Reactions:
  3-[(3aS,4S,5R,7aS)-5-Hydroxy-7a-methyl-1-oxooctahydro-1H-inden-4-yl]-3-oxopropanoyl-CoA => Acetyl-CoA + (3aS,4S,5R,7aS)-5-Hydroxy-7a-methyl-1-oxooctahydro-1H-indene-4-carboxyl-CoA. 3-[(3aS,4S,5R,7aS)-5-Hydroxy-7a-methyl-1-oxooctahydro-1H-inden-4-yl]-3-oxopropanoyl-CoA + CoA <=> (3aS,4S,5R,7aS)-5-Hydroxy-7a-methyl-1-oxooctahydro-1H-indene-4-carboxyl-CoA + Acetyl-CoA (R13479, EC 2.3.1.16). Catalysed by acetyl-CoA acyltransferase: fadA (BASU_2912).
  9-Carboxy-6-methyl-3,7-dioxononanoyl-CoA => Acetyl-CoA + 7-Carboxy-4-methyl-5-oxoheptanoyl-CoA. 9-Carboxy-6-methyl-3,7-dioxononanoyl-CoA + CoA <=> 7-Carboxy-4-methyl-5-oxoheptanoyl-CoA + Acetyl-CoA (R13483, EC 2.3.1.16). Catalysed by acetyl-CoA acyltransferase: fadA.
  3,24-Dioxocholest-4-en-26-oyl-CoA => Propanoyl-CoA + 3-Oxochol-4-en-24-oyl-CoA. 3,24-Dioxocholest-4-en-26-oyl-CoA + CoA <=> 3-Oxochol-4-en-24-oyl-CoA + Propanoyl-CoA (R13467, EC 2.3.1.16). Catalysed by acetyl-CoA acyltransferase: fadA.
  3,22-Dioxochol-4-en-24-oyl-CoA => Acetyl-CoA + 3-Oxopregnene-20-carboxyl-CoA. 3,22-Dioxochol-4-en-24-oyl-CoA + CoA <=> 3-Oxopregnene-20-carboxyl-CoA + Acetyl-CoA (R13471, EC 2.3.1.16). Catalysed by acetyl-CoA acyltransferase: fadA.

The pathway described above: Steroid degradation - Bacillus velezensis UCMB5113
KEGG pathway bamn00984
Class: Metabolism > Xenobiotics biodegradation and metabolism
